Lipoic acid metabolism - Chlamydia trachomatis F/11-96
KEGG pathway ctch00785
Organism: Chlamydia trachomatis F/11-96 (Prokaryotes > Bacteria > Chlamydiota > Chlamydia)
Projected from a reference pathway through KEGG orthologs, so not all of it need apply to this organism.
Class: Metabolism > Metabolism of cofactors and vitamins

Pyruvate oxidation, pyruvate => acetyl-CoA (module M00307, complete in this genome):
1. Pyruvate + Thiamin diphosphate => 2-(alpha-Hydroxyethyl)thiamine diphosphate. Pyruvate + Thiamin diphosphate <=> 2-(alpha-Hydroxyethyl)thiamine diphosphate + CO2 (R00014, EC 1.2.4.1). Catalysed by pyruvate dehydrogenase E1 component subunit alpha: O173_01335; pyruvate dehydrogenase E1 component subunit beta: O173_01340.
2. 2-(alpha-Hydroxyethyl)thiamine diphosphate + Enzyme N6-(lipoyl)lysine <=> [Dihydrolipoyllysine-residue acetyltransferase] S-acetyldihydrolipoyllysine + Thiamin diphosphate (R03270, EC 1.2.4.1). Catalysed by pyruvate dehydrogenase E1 component subunit alpha: O173_01335; pyruvate dehydrogenase E1 component subunit beta: O173_01340.
3. [Dihydrolipoyllysine-residue acetyltransferase] S-acetyldihydrolipoyllysine => Acetyl-CoA + Enzyme N6-(dihydrolipoyl)lysine. Acetyl-CoA + Enzyme N6-(dihydrolipoyl)lysine <=> CoA + [Dihydrolipoyllysine-residue acetyltransferase] S-acetyldihydrolipoyllysine (R02569, EC 2.3.1.12). Catalysed by pyruvate dehydrogenase E2 component (dihydrolipoyllysine-residue acetyltransferase): O173_01345.
  Alternative to steps 1-3: Pyruvate => Acetyl-CoA. Pyruvate + CoA + NAD+ <=> Acetyl-CoA + CO2 + NADH + H+ (R00209, EC 1.2.1.104). Catalysed by pyruvate dehydrogenase E1 component subunit alpha: O173_01335; pyruvate dehydrogenase E1 component subunit beta: O173_01340; dihydrolipoyl dehydrogenase: O173_03075; pyruvate dehydrogenase E2 component (dihydrolipoyllysine-residue acetyltransferase): O173_01345.
4. Enzyme N6-(dihydrolipoyl)lysine <=> Enzyme N6-(lipoyl)lysine. Enzyme N6-(dihydrolipoyl)lysine + NAD+ <=> Enzyme N6-(lipoyl)lysine + NADH + H+ (R07618, EC 1.8.1.4). Catalysed by dihydrolipoyl dehydrogenase: O173_03075.

Lipoic acid biosynthesis, plants and bacteria, octanoyl-ACP => dihydrolipoyl-E2/H (module M00881, partly present):
1. Octanoyl-[acp] => [Lipoyl-carrier protein E2]-N6-octanoyl-L-lysine. Reaction R12427. No gene is listed for this step.
2. [Lipoyl-carrier protein E2]-N6-octanoyl-L-lysine => Enzyme N6-(dihydrolipoyl)lysine. [Lipoyl-carrier protein E2]-N6-octanoyl-L-lysine + [Fe-S] cluster scaffold protein carrying a [4Fe-4S]2+ cluster + 2 S-Adenosyl-L-methionine + 2 Reduced [2Fe-2S] ferredoxin + 8 H+ <=> Enzyme N6-(dihydrolipoyl)lysine + [Fe-S] cluster scaffold protein + 2 Hydrogen sulfide + 4 Fe2+ + 2 L-Methionine + 2 5'-Deoxyadenosine + 2 Oxidized [2Fe-2S] ferredoxin (R12423, EC 2.8.1.8). Catalysed by lipoyl synthase: O173_03080.
3. From the substrate of step 1: Octanoyl-[acp] => [Glycine cleavage system H]-N6-octanoyl-L-lysine. Reaction R12428. No gene is listed for this step.
4. [Glycine cleavage system H]-N6-octanoyl-L-lysine => Dihydrolipoylprotein. [Glycine cleavage system H]-N6-octanoyl-L-lysine + [Fe-S] cluster scaffold protein carrying a [4Fe-4S]2+ cluster + 2 S-Adenosyl-L-methionine + 2 Reduced [2Fe-2S] ferredoxin + 8 H+ <=> Dihydrolipoylprotein + [Fe-S] cluster scaffold protein + 2 Hydrogen sulfide + 4 Fe2+ + 2 L-Methionine + 2 5'-Deoxyadenosine + 2 Oxidized [2Fe-2S] ferredoxin (R12424, EC 2.8.1.8). Catalysed by lipoyl synthase: O173_03080.

Further reactions:
  Dihydrolipoylprotein <=> Lipoylprotein. Dihydrolipoylprotein + NAD+ <=> Lipoylprotein + NADH + H+ (R03815, EC 1.8.1.4). Catalysed by dihydrolipoyl dehydrogenase: O173_03075.
  2-Oxoglutarate + Thiamin diphosphate => 3-Carboxy-1-hydroxypropyl-ThPP. 2-Oxoglutarate + Thiamin diphosphate <=> 3-Carboxy-1-hydroxypropyl-ThPP + CO2 (R00621, EC 1.2.4.2). Catalysed by 2-oxoglutarate dehydrogenase E1 component: O173_00295.
  3-Carboxy-1-hydroxypropyl-ThPP + Enzyme N6-(lipoyl)lysine <=> [Dihydrolipoyllysine-residue succinyltransferase] S-succinyldihydrolipoyllysine + Thiamin diphosphate (R03316, EC 1.2.4.2). Catalysed by 2-oxoglutarate dehydrogenase E1 component: O173_00295.
  Links Thiamin diphosphate + 3-Methyl-2-oxobutanoic acid and 2-Methyl-1-hydroxypropyl-ThPP. 3-Methyl-2-oxobutanoic acid + Thiamin diphosphate <=> 2-Methyl-1-hydroxypropyl-ThPP + CO2 (R07599, EC 1.2.4.4). Catalysed by 2-oxoisovalerate dehydrogenase E1 component: O173_01855.
  Links 2-Methyl-1-hydroxypropyl-ThPP + Enzyme N6-(lipoyl)lysine and Thiamin diphosphate + [Dihydrolipoyllysine-residue (2-methylpropanoyl)transferase] S-(2-methylpropanoyl)dihydrolipoyllysine. 2-Methyl-1-hydroxypropyl-ThPP + Enzyme N6-(lipoyl)lysine <=> [Dihydrolipoyllysine-residue (2-methylpropanoyl)transferase] S-(2-methylpropanoyl)dihydrolipoyllysine + Thiamin diphosphate (R07600, EC 1.2.4.4). Catalysed by 2-oxoisovalerate dehydrogenase E1 component: O173_01855.
  Links Thiamin diphosphate + 4-Methyl-2-oxopentanoate and 3-Methyl-1-hydroxybutyl-ThPP. 4-Methyl-2-oxopentanoate + Thiamin diphosphate <=> 3-Methyl-1-hydroxybutyl-ThPP + CO2 (R07601, EC 1.2.4.4). Catalysed by 2-oxoisovalerate dehydrogenase E1 component: O173_01855.
  Links 3-Methyl-1-hydroxybutyl-ThPP + Enzyme N6-(lipoyl)lysine and Thiamin diphosphate + [Dihydrolipoyllysine-residue (2-methylpropanoyl)transferase] S-(3-methylbutanoyl)dihydrolipoyllysine. 3-Methyl-1-hydroxybutyl-ThPP + Enzyme N6-(lipoyl)lysine <=> [Dihydrolipoyllysine-residue (2-methylpropanoyl)transferase] S-(3-methylbutanoyl)dihydrolipoyllysine + Thiamin diphosphate (R07602, EC 1.2.4.4). Catalysed by 2-oxoisovalerate dehydrogenase E1 component: O173_01855.
  Links Thiamin diphosphate + (S)-3-Methyl-2-oxopentanoic acid and 2-Methyl-1-hydroxybutyl-ThPP. (S)-3-Methyl-2-oxopentanoic acid + Thiamin diphosphate <=> 2-Methyl-1-hydroxybutyl-ThPP + CO2 (R07603, EC 1.2.4.4). Catalysed by 2-oxoisovalerate dehydrogenase E1 component: O173_01855.
  Links 2-Methyl-1-hydroxybutyl-ThPP + Enzyme N6-(lipoyl)lysine and Thiamin diphosphate + [Dihydrolipoyllysine-residue (2-methylpropanoyl)transferase] S-(2-methylbutanoyl)dihydrolipoyllysine. 2-Methyl-1-hydroxybutyl-ThPP + Enzyme N6-(lipoyl)lysine <=> [Dihydrolipoyllysine-residue (2-methylpropanoyl)transferase] S-(2-methylbutanoyl)dihydrolipoyllysine + Thiamin diphosphate (R07604, EC 1.2.4.4). Catalysed by 2-oxoisovalerate dehydrogenase E1 component: O173_01855.
  [Dihydrolipoyllysine-residue succinyltransferase] S-glutaryldihydrolipoyllysine => Enzyme N6-(dihydrolipoyl)lysine + Glutaryl-CoA. Glutaryl-CoA + Enzyme N6-(dihydrolipoyl)lysine <=> CoA + [Dihydrolipoyllysine-residue succinyltransferase] S-glutaryldihydrolipoyllysine (R02571, EC 2.3.1.61). Catalysed by 2-oxoglutarate dehydrogenase E2 component (dihydrolipoamide succinyltransferase): O173_00300, O173_02185.
  [Dihydrolipoyllysine-residue succinyltransferase] S-succinyldihydrolipoyllysine => Succinyl-CoA + Enzyme N6-(dihydrolipoyl)lysine. Succinyl-CoA + Enzyme N6-(dihydrolipoyl)lysine <=> CoA + [Dihydrolipoyllysine-residue succinyltransferase] S-succinyldihydrolipoyllysine (R02570, EC 2.3.1.61). Catalysed by 2-oxoglutarate dehydrogenase E2 component (dihydrolipoamide succinyltransferase): O173_00300, O173_02185.
  (R)-Lipoate => Lipoyl-AMP. ATP + (R)-Lipoate <=> Diphosphate + Lipoyl-AMP (R07770, EC 6.3.1.20). Catalysed by lipoate---protein ligase: O173_01540, O173_02770.
  Octanoic acid => [Lipoyl-carrier protein E2]-N6-octanoyl-L-lysine. ATP + Octanoic acid + Lipoyl-carrier protein E2 <=> [Lipoyl-carrier protein E2]-N6-octanoyl-L-lysine + AMP + Diphosphate (R12429, EC 6.3.1.20). Catalysed by lipoate---protein ligase: O173_01540, O173_02770.
  (R)-Lipoate => Lipoylprotein. ATP + (R)-Lipoate + Glycine cleavage system H <=> Lipoylprotein + AMP + Diphosphate (R12433, EC 6.3.1.20). Catalysed by lipoate---protein ligase: O173_01540, O173_02770.
  Dihydrolipoate => Dihydrolipoyl-AMP. ATP + Dihydrolipoate <=> Dihydrolipoyl-AMP + Diphosphate (R12434). Catalysed by lipoate---protein ligase: O173_01540, O173_02770.
  (R)-Lipoate => Enzyme N6-(lipoyl)lysine. ATP + (R)-Lipoate + Lipoyl-carrier protein E2 <=> Enzyme N6-(lipoyl)lysine + AMP + Diphosphate (R12449, EC 6.3.1.20). Catalysed by lipoate---protein ligase: O173_01540, O173_02770.

Other genes on the map:
  O173_01525: glycine cleavage system protein H [K02437]

Modules complete in this genome:
  Pyruvate oxidation, pyruvate => acetyl-CoA (M00307)
